Porphyrin and chlorophyll metabolism in Corynebacterium jeikeium
Subsystem of 38289.55 (emmamglass/PATHGENN), a genome-scale metabolic model of Corynebacterium jeikeium. It holds 46 reactions and 48 genes.
The model file names no subsystems; reactions are grouped by the subsystem or pathway that their identifiers have in BiGG, VMH, KEGG or MetaCyc, so a group may be only a fragment of its pathway.
Gene identifiers with a prefix, such as coa:DR71_74, appear to be sequence matches in KEGG and can belong to other species.

- Precorrin 6B + 2 S-Adenosyl-L-methionine <=> Precorrin 8 + CO2 + 2 S-Adenosyl-homocysteine + 2 H+ in the cytosol. S-Adenosyl-L-Methionine:1-Precorrin-6Y C5,15-Methyltransferase (C-12-Decarboxylating) (EC 2.1.1.132), encoded by coa:DR71_74.
- Cobalt-precorrin 5B + S-Adenosyl-L-methionine <=> Cobalt-precorrin 6 + S-Adenosyl-homocysteine + H+ in the cytosol. S-Adenosyl-L-Methionine:Cobalt-Precorrin-5B (C1)-Methyltransferase (EC 2.1.1.195), encoded by fpra:CG447_11805 or pth:PTH_0951 or fpr:FP2_02770 or fpa:FPR_29210.
- Precorrin 5 + H2O + S-Adenosyl-L-methionine <=> Precorrin 6A + S-Adenosyl-homocysteine + Acetate + 2 H+ in the cytosol. Precorrin 5 <=> Precorrin 6X (EC 2.1.1.152), encoded by mbry:B1812_16085 or coa:DR71_626.
- 2 S-Adenosyl-L-methionine + UroporphyrinogenIII <=> Precorrin 2 + 2 S-Adenosyl-homocysteine + H+ in the cytosol. Uroporphyrinogen Methyltransferase (EC 2.1.1.107), encoded by coa:DR71_1364 or coa:DR71_2021.
- Precorrin 4 + S-Adenosyl-L-methionine <=> Precorrin 5 + S-Adenosyl-homocysteine + H+ in the cytosol. S-adenosyl-L-methionine:precorrin-4 C11 methyltransferase (EC 2.1.1.133), encoded by coa:DR71_75.
- Cobalt-precorrin 4 + S-Adenosyl-L-methionine <=> Cobalt-precorrin 5 + S-Adenosyl-homocysteine in the cytosol. Precorrin-4 C11-Methyltransferase (EC 2.1.1.133), encoded by coa:DR71_75.
- S-Adenosyl-L-methionine + H+ + Mg-protoporphyrin IX <=> Mg-Protoporphyrin IX 13-monomethyl ester + S-Adenosyl-homocysteine in the cytosol. Magnesium Protoporphyrin Ix Methyltransferase (EC 2.1.1.11), encoded by rot:FIV09_18175.
- Precorrin 3B + S-Adenosyl-L-methionine <=> Precorrin 4 + S-Adenosyl-homocysteine + 2 H+ in the cytosol. S-Adenosyl-L-methionine:precorrin-3B C17-methyltransferase (EC 2.1.1.131), encoded by coa:DR71_78.
- Cobalt-precorrin 3 + S-Adenosyl-L-methionine <=> Cobalt-precorrin 4 + S-Adenosyl-homocysteine + H+ in the cytosol. precorrin-3B C17-methyltransferase (EC 2.1.1.131), encoded by coa:DR71_78.
- S-Adenosyl-L-methionine + Precorrin 2 <=> Precorrin 3A + S-Adenosyl-homocysteine + H+ in the cytosol. S-Adenosyl-L-methionine:precorrin-4 C20-methyltransferase (EC 2.1.1.130), encoded by coa:DR71_78.
- S-Adenosyl-L-methionine + Cobalt-precorrin 2 <=> Cobalt-factor III + S-Adenosyl-homocysteine + H+ in the cytosol. S-adenosyl-L-methionine:cobalt-factor-II C20-methyltransferase (EC 2.1.1.151), encoded by coa:DR71_78.
- Precorrin 3A + NADH + O2 + 2 H+ <=> Precorrin 3B + H2O + NAD in the cytosol. precorrin-3A,NADH:oxygen oxidoreductase (20-hydroxylating) (EC 1.14.13.83), encoded by coa:DR71_80.
- NAD + Precorrin 2 <=> NADH + 2 H+ + Sirohydrochlorin in the cytosol. S-Adenosyl-L-methionine:uroporphyrin-III C-methyltransferase (EC 1.3.1.76), encoded by coa:DR71_2021.
- Co2+ + Sirohydrochlorin <=> Cobalt-precorrin 2 + 2 H+ in the cytosol. Anaerobic Cobalt Chelatase (EC 4.99.1.3), encoded by cted:CTEST_12150 or kal:KALB_1452 or lgo:JCM16774_2166.
- Sirohydrochlorin + Fe2+ <=> Siroheme + 2 H+ in the cytosol. Sirohydrochlorin Ferrochelatase (EC 4.99.1.4), encoded by coa:DR71_2021.
- NADP + Precorrin 6B <=> Precorrin 6A + NADPH + H+ in the cytosol. precorrin-6Y:NADP+ oxidoreductase (EC 1.3.1.54), encoded by coa:DR71_76.
- NADPH + 2 H+ + Cobalt-precorrin 6 <=> Cobalt-precorrin 6B + NADP in the cytosol. precorrin-6A reductase (EC 1.3.1.54), encoded by coa:DR71_76.
- 3 H+ + Precorrin 8 <=> Hydrogenobyrinate in the cytosol. Precorrin 8X 11,12-methylmutase (EC 5.4.1.2, 5.4.99.61), encoded by coa:DR71_79.
- 2 H2O + 2 ATP + 2 L-Glutamine + Hydrogenobyrinate <=> 2 ADP + 2 Phosphate + 2 L-Glutamate + 2 H+ + Hydrogenobyrinate diamide in the cytosol. rxn06887 (EC 6.3.5.9), encoded by coa:DR71_2020.
- 4 H2O + 4 ATP + 4 L-Glutamine + Adenosyl cobyrinate diamide <=> Adenosylcobyric acid + 4 ADP + 4 Phosphate + 4 L-Glutamate + 4 H+ in the cytosol. adenosylcobyric acid synthase (glutamine-hydrolysing) (EC 6.3.5.10), encoded by coa:DR71_2014 or mete:tca_00754.
- 2 H2O + 2 ATP + 2 L-Glutamine + Cobyrinate <=> 2 ADP + 2 Phosphate + 2 L-Glutamate + 2 H+ + Cob(II)yrinate diamide in the cytosol. Cobyrinate:L-Glutamine Amido-Ligase (Adp-Forming) (EC 6.3.5.11), encoded by coa:DR71_2020.
- Hydrogenobyrinate diamide + H2O + ATP + Co2+ <=> Cob(II)yrinate diamide + ADP + Phosphate + 5 H+ in the cytosol. Hydrogenobyrinic-Acid-A,C-Diamide:Cobalt Cobalt-Ligase (Adp-Forming) (EC 6.6.1.2), encoded by coa:DR71_83.
- (R)-1-Aminopropan-2-yl phosphate + ATP + Adenosylcobyric acid <=> ADP + Phosphate + H+ + Adenosyl cobinamide phosphate in the cytosol. Adenosylcobinamide-Phosphate Synthase (EC 6.3.1.10), encoded by coa:DR71_374.
- GTP + Adenosyl cobinamide <=> Adenosyl cobinamide phosphate + GDP + H+ in the cytosol. rxn04413 (EC 2.7.1.156), encoded by coa:DR71_330.
- GTP + Adenosyl cobinamide phosphate <=> Adenosylcobinamide-GDP + PPi in the cytosol. Adenosyl cobinamide phosphate guanyltransferase (EC 2.7.7.62), encoded by coa:DR71_330.
- alpha-Ribazole + Adenosylcobinamide-GDP <=> H+ + GMP + Calomide in the cytosol. Cobs (EC 2.7.8.26), encoded by coa:DR71_332.
- Cbl + ATP <=> Calomide + Triphosphate in the cytosol. Atp:Cob(I)Alamin Co-Beta-Adenosyltransferase (EC 2.5.1.17), encoded by coa:DR71_675 or coa:DR71_2019.
- Cobinamide + ATP <=> Adenosyl cobinamide + Triphosphate in the cytosol. ATP:cobinamide Cobeta-adenosyltransferase (EC 2.5.1.17), encoded by coa:DR71_675 or coa:DR71_2019.
- Cob(I)yrinate diamide + ATP <=> Adenosyl cobyrinate diamide + Triphosphate in the cytosol. ATP:cob(I)yrinic acid-a,c-diamide Cobeta-adenosyltransferase (EC 2.5.1.17), encoded by coa:DR71_675 or coa:DR71_2019.
- Adenosyl cobinamide + ATP <=> Adenosyl cobinamide phosphate + ADP + H+ in the cytosol. Adenosyl cobinamide kinase (EC 2.7.1.156), encoded by coa:DR71_330.
- 1-Aminopropan-2-ol + ATP + Adenosylcobyric acid <=> ADP + Phosphate + H+ + Adenosyl cobinamide in the cytosol. adenosylcobyric acid:(R)-1-aminopropan-2-ol ligase (ADP-forming) (EC 6.3.1.10), encoded by coa:DR71_374.
- O2 + 4 H+ + 4 Fe2+ <=> 4 fe3 + 2 H2O in the cytosol. Ferroxidase, Iron Ii:Oxygen Oxidoreductase (EC 1.16.3.1), encoded by myn:MyAD_00540 or cua:CU7111_0104.
- Cobalt-precorrin 8 <=> Cobyrinate + H+ in the cytosol. precorrin-8X methylmutase (EC 5.4.1.2, 5.4.99.60), encoded by coa:DR71_79.
- L-Glutamate1-semialdehyde <=> 5-Aminolevulinate in the cytosol. (S)-4-Amino-5-oxopentanoate 4,5-aminomutase (EC 5.4.3.8), encoded by clw:CLAC_01455 or ckp:ckrop_1905.
- 2 5-Aminolevulinate => Porphobilinogen + 2 H2O + H+ in the cytosol. 5-Aminolevulinate hydro-lyase(adding 5-aminolevulinate and (EC 4.2.1.24), encoded by coa:DR71_1365.
- H2O + 4 Porphobilinogen => 4 NH3 + Hydroxymethylbilane in the cytosol. (4-[2-carboxyethyl]-3-[carboxymethyl]pyrrol-2-yl)methyltransferase (hydrolysing) (EC 2.5.1.61, 4.3.1.8), encoded by coa:DR71_1363.
- Hydroxymethylbilane <=> UroporphyrinogenIII + H2O in the cytosol. Hydroxymethylbilane hydro-lyase(cyclizing) (EC 4.2.1.75), encoded by coa:DR71_1364.
- 4 H+ + UroporphyrinogenIII => 4 CO2 + CoproporphyrinogenIII in the cytosol. Uroporphyrinogen Iii Decarboxylase (EC 4.1.1.37), encoded by coa:DR71_2110.
- CoproporphyrinogenIII + 2 S-Adenosyl-L-methionine <=> 2 L-Methionine + ProtoporphyrinogenIX + 2 5'-Deoxyadenosine + 2 CO2 in the cytosol. Coproporphyrinogen-Iii:S-Adenosyl-L-Methionine Oxidoreductase(Decarboxylating) (EC 1.3.98.3, 1.3.99.22), encoded by sti:Sthe_2394.
- 3 O2 + 2 ProtoporphyrinogenIX <=> 6 H2O + 2 Protoporphyrin in the cytosol. Protoporphyrinogen Oxidase (Ppox) (EC 1.3.3.4), encoded by coa:DR71_2111.
- Protoporphyrin + Fe2+ <=> Heme + 2 H+ in the cytosol. FCLT (EC 4.99.1.1), encoded by aji:C0Z10_02090 or coa:DR71_32.
- Farnesyldiphosphate + H2O + Heme <=> hemeO + PPi + H+ in the cytosol. Heme O Biosynthesis (EC 2.5.1.-), encoded by coa:DR71_6.
- Mg + H2O + ATP + Protoporphyrin <=> Mg-protoporphyrin IX + ADP + Phosphate + 3 H+ in the cytosol. Magnesium-protoporphyrin IX chelatase (EC 6.6.1.1), encoded by mka:MK0192 or coa:DR71_2017 or syd:Syncc9605_0209 or rer:RER_26060.
- Dimethylbenzimidazole + Nicotinate ribonucleotide <=> H+ + Niacin + alpha-Ribazole 5'-phosphate in the cytosol. CobT (EC 2.4.2.21), encoded by bpl:BURPS1106A_1037 or coa:DR71_331 or bpsa:BBU_1201.
- alpha-Ribazole 5'-phosphate + H2O => alpha-Ribazole + Phosphate in the cytosol. alpha-ribazole 5-phosphate phosphatase (EC 3.1.3.73), encoded by mshg:MSG_03133 or coa:DR71_367.
- UroporphyrinogenI + 4 H+ => CoproporphyrinogenI + 4 CO2 in the cytosol. RXN-10642 (EC 4.1.1.37), encoded by coa:DR71_2110.